Pathway: Metabolic pathways - Chitinophaga sancti (part 2 of 8)
KEGG pathway csac01100
Organism: Chitinophaga sancti (Prokaryotes > Bacteria > Bacteroidota > Chitinophaga)
Projected from a reference pathway through KEGG orthologs, so not all of it need apply to this organism.

[Glycolysis (Embden-Meyerhof pathway), glucose => pyruvate (module M00001, complete in this genome)]
Step 9: 2-Phospho-D-glycerate <=> Phosphoenolpyruvate. 2-Phospho-D-glycerate <=> Phosphoenolpyruvate + H2O (R00658, EC 4.2.1.11). Catalysed by enolase 1/2/3: eno (SIO70_07150).
Step 10: Phosphoenolpyruvate <=> Pyruvate. ATP + Pyruvate <=> ADP + Phosphoenolpyruvate (R00200, EC 2.7.1.40). Catalysed by pyruvate kinase: pyk (SIO70_12545).

[Heme biosynthesis, plants and bacteria, glutamate => heme (module M00121, complete in this genome)]
Step 1: L-Glutamate <=> L-Glutamyl-tRNA(Glu). tRNA(Glu) + L-Glutamate + ATP <=> L-Glutamyl-tRNA(Glu) + Diphosphate + AMP (R05578, EC 6.1.1.17). Catalysed by glutamyl-tRNA synthetase: gltX (SIO70_02825).
Step 2: L-Glutamyl-tRNA(Glu) <=> (S)-4-Amino-5-oxopentanoate. L-Glutamyl-tRNA(Glu) + NADPH + H+ <=> (S)-4-Amino-5-oxopentanoate + tRNA(Glu) + NADP+ (R04109, EC 1.2.1.70). Catalysed by glutamyl-tRNA reductase: hemA (SIO70_28920).
Step 3: (S)-4-Amino-5-oxopentanoate <=> 5-Aminolevulinate. 5-Aminolevulinate <=> (S)-4-Amino-5-oxopentanoate (R02272, EC 5.4.3.8). Catalysed by glutamate-1-semialdehyde 2,1-aminomutase: hemL (SIO70_28950).
Step 4: 5-Aminolevulinate <=> Porphobilinogen. 2 5-Aminolevulinate <=> Porphobilinogen + 2 H2O (R00036, EC 4.2.1.24). Catalysed by porphobilinogen synthase: hemB (SIO70_28945).
Step 5: Porphobilinogen <=> Hydroxymethylbilane. 4 Porphobilinogen + H2O <=> Hydroxymethylbilane + 4 Ammonia (R00084, EC 2.5.1.61). Catalysed by hydroxymethylbilane synthase: hemC (SIO70_28925).
Step 6: Hydroxymethylbilane <=> Uroporphyrinogen III. Hydroxymethylbilane <=> Uroporphyrinogen III + H2O (R03165, EC 4.2.1.75). Catalysed by uroporphyrinogen-III synthase: SIO70_03845, SIO70_28930.
Step 7: Uroporphyrinogen III <=> Coproporphyrinogen III. Uroporphyrinogen III <=> Coproporphyrinogen III + 4 CO2 (R03197, EC 4.1.1.37). Catalysed by uroporphyrinogen decarboxylase: hemE (SIO70_28935).
Step 8: Coproporphyrinogen III <=> Protoporphyrinogen IX. Coproporphyrinogen III + Oxygen <=> Protoporphyrinogen IX + 2 CO2 + 2 H2O (R03220, EC 1.3.3.3). Catalysed by coproporphyrinogen III oxidase: hemF (SIO70_28940). Alternatively: Coproporphyrinogen III + 2 S-Adenosyl-L-methionine <=> Protoporphyrinogen IX + 2 CO2 + 2 L-Methionine + 2 5'-Deoxyadenosine (R06895, EC 1.3.98.3). Catalysed by oxygen-independent coproporphyrinogen III oxidase: hemN (SIO70_04800).
Step 9: Protoporphyrinogen IX <=> Protoporphyrin. Protoporphyrinogen IX + 3 Oxygen <=> Protoporphyrin + 3 Hydrogen peroxide (R03222, EC 1.3.3.4). Catalysed by protoporphyrinogen/coproporphyrinogen III oxidase: hemG (SIO70_28910).
Step 10: Protoporphyrin <=> Heme. Protoporphyrin + Fe2+ <=> Heme + 2 H+ (R00310, EC 4.98.1.1). Catalysed by protoporphyrin/coproporphyrin ferrochelatase: hemH (SIO70_28915).

[Histidine biosynthesis, PRPP => histidine (module M00026, complete in this genome)]
Step 1: 5-Phospho-alpha-D-ribose 1-diphosphate <=> 1-(5-Phospho-D-ribosyl)-ATP. 1-(5-Phospho-D-ribosyl)-ATP + Diphosphate <=> ATP + 5-Phospho-alpha-D-ribose 1-diphosphate (R01071, EC 2.4.2.17). Catalysed by ATP phosphoribosyltransferase: hisG (SIO70_10500).
Step 2: 1-(5-Phospho-D-ribosyl)-ATP <=> Phosphoribosyl-AMP. 1-(5-Phospho-D-ribosyl)-ATP + H2O <=> Phosphoribosyl-AMP + Diphosphate (R04035, EC 3.6.1.31). Catalysed by phosphoribosyl-AMP cyclohydrolase / phosphoribosyl-ATP pyrophosphohydrolase: hisIE (SIO70_10570).
Step 3: Phosphoribosyl-AMP <=> 5-(5-Phospho-D-ribosylaminoformimino)-1-(5-phosphoribosyl)-imidazole-4-carboxamide. Phosphoribosyl-AMP + H2O <=> 5-(5-Phospho-D-ribosylaminoformimino)-1-(5-phosphoribosyl)-imidazole-4-carboxamide (R04037, EC 3.5.4.19). Catalysed by phosphoribosyl-AMP cyclohydrolase / phosphoribosyl-ATP pyrophosphohydrolase: hisIE.
Step 4: 5-(5-Phospho-D-ribosylaminoformimino)-1-(5-phosphoribosyl)-imidazole-4-carboxamide <=> N-(5'-Phospho-D-1'-ribulosylformimino)-5-amino-1-(5''-phospho-D-ribosyl)-4-imidazolecarboxamide (R04640, EC 5.3.1.16). Catalysed by phosphoribosylformimino-5-aminoimidazole carboxamide ribotide isomerase: hisA (SIO70_10560).
Step 5: N-(5'-Phospho-D-1'-ribulosylformimino)-5-amino-1-(5''-phospho-D-ribosyl)-4-imidazolecarboxamide <=> D-erythro-1-(Imidazol-4-yl)glycerol 3-phosphate. N-(5'-Phospho-D-1'-ribulosylformimino)-5-amino-1-(5''-phospho-D-ribosyl)-4-imidazolecarboxamide + L-Glutamine <=> D-erythro-1-(Imidazol-4-yl)glycerol 3-phosphate + 1-(5'-Phosphoribosyl)-5-amino-4-imidazolecarboxamide + L-Glutamate (R04558, EC 4.3.2.10). Catalysed by imidazole glycerol-phosphate synthase subunit HisF: hisF (SIO70_10565); imidazole glycerol-phosphate synthase subunit HisH: hisH (SIO70_10555).
Step 6: D-erythro-1-(Imidazol-4-yl)glycerol 3-phosphate <=> 3-(Imidazol-4-yl)-2-oxopropyl phosphate. D-erythro-1-(Imidazol-4-yl)glycerol 3-phosphate <=> 3-(Imidazol-4-yl)-2-oxopropyl phosphate + H2O (R03457, EC 4.2.1.19). Catalysed by imidazoleglycerol-phosphate dehydratase / histidinol-phosphatase: hisB (SIO70_10515).
Step 7: 3-(Imidazol-4-yl)-2-oxopropyl phosphate <=> L-Histidinol phosphate. L-Histidinol phosphate + 2-Oxoglutarate <=> 3-(Imidazol-4-yl)-2-oxopropyl phosphate + L-Glutamate (R03243, EC 2.6.1.9). Catalysed by histidinol-phosphate aminotransferase: SIO70_01130, hisC (SIO70_10510).
Step 8: L-Histidinol phosphate <=> L-Histidinol. L-Histidinol phosphate + H2O <=> L-Histidinol + Orthophosphate (R03013, EC 3.1.3.15). Catalysed by imidazoleglycerol-phosphate dehydratase / histidinol-phosphatase: hisB.
Step 9: L-Histidinol <=> L-Histidinal. L-Histidinol + NAD+ <=> L-Histidinal + NADH + H+ (R03012, EC 1.1.1.23). Catalysed by histidinol dehydrogenase: hisD (SIO70_10505).
Step 10: L-Histidinal <=> L-Histidine. L-Histidinal + H2O + NAD+ <=> L-Histidine + NADH + H+ (R01163, EC 1.1.1.23). Catalysed by histidinol dehydrogenase: hisD.

[Cobalamin biosynthesis, cobyrinate a,c-diamide => cobalamin (module M00122, complete in this genome)]
Step 1: Cob(II)yrinate a,c diamide <=> Adenosyl cobyrinate a,c diamide. 2 ATP + 2 Cob(II)yrinate a,c diamide + [Reduced NADPH---hemoprotein reductase] <=> 2 Triphosphate + 2 Adenosyl cobyrinate a,c diamide + [Oxidized NADPH---hemoprotein reductase] (R12184, EC 2.5.1.17). Catalysed by cob(I)alamin adenosyltransferase: SIO70_31275.
Step 2: Adenosyl cobyrinate a,c diamide <=> Adenosyl cobyrinate hexaamide. Adenosyl cobyrinate a,c diamide + 4 L-Glutamine + 4 ATP + 4 H2O <=> Adenosyl cobyrinate hexaamide + 4 L-Glutamate + 4 Orthophosphate + 4 ADP (R05225, EC 6.3.5.10). Catalysed by adenosylcobyric acid synthase: SIO70_22095.
Step 3: Adenosyl cobyrinate hexaamide <=> Adenosyl cobinamide. ATP + Adenosyl cobyrinate hexaamide + (R)-1-Aminopropan-2-ol <=> ADP + Orthophosphate + Adenosyl cobinamide (R07302, EC 6.3.1.10). Catalysed by adenosylcobinamide-phosphate synthase: cbiB (SIO70_22105).
Step 4: Adenosyl cobinamide <=> Adenosyl cobinamide phosphate. Adenosyl cobinamide + ATP <=> Adenosyl cobinamide phosphate + ADP (R05221, EC 2.7.1.156). Catalysed by adenosylcobinamide kinase / adenosylcobinamide-phosphate guanylyltransferase: SIO70_22180. Alternatively: Adenosyl cobinamide + GTP <=> Adenosyl cobinamide phosphate + GDP (R06558, EC 2.7.1.156). Catalysed by adenosylcobinamide kinase / adenosylcobinamide-phosphate guanylyltransferase: SIO70_22180.
- Alternative to steps 3-4: Adenosyl cobyrinate hexaamide <=> Adenosyl cobinamide phosphate. Adenosyl cobyrinate hexaamide + D-1-Aminopropan-2-ol O-phosphate + ATP <=> Adenosyl cobinamide phosphate + ADP + Orthophosphate (R06529, EC 6.3.1.10). Catalysed by adenosylcobinamide-phosphate synthase: cbiB.
Step 5: Adenosyl cobinamide phosphate <=> Adenosine-GDP-cobinamide. Adenosyl cobinamide phosphate + GTP <=> Adenosine-GDP-cobinamide + Diphosphate (R05222, EC 2.7.7.62). Catalysed by adenosylcobinamide kinase / adenosylcobinamide-phosphate guanylyltransferase: SIO70_22180.
Step 6: New starting compound: Dimethylbenzimidazole <=> N1-(5-Phospho-alpha-D-ribosyl)-5,6-dimethylbenzimidazole. Nicotinate D-ribonucleotide + Dimethylbenzimidazole <=> Nicotinate + N1-(5-Phospho-alpha-D-ribosyl)-5,6-dimethylbenzimidazole + H+ (R04148, EC 2.4.2.21). Catalysed by nicotinate-nucleotide--dimethylbenzimidazole phosphoribosyltransferase: cobT (SIO70_22185).
Step 7: N1-(5-Phospho-alpha-D-ribosyl)-5,6-dimethylbenzimidazole <=> alpha-Ribazole. N1-(5-Phospho-alpha-D-ribosyl)-5,6-dimethylbenzimidazole + H2O <=> alpha-Ribazole + Orthophosphate (R04594, EC 3.1.3.73). Catalysed by alpha-ribazole phosphatase: SIO70_22195.
Step 8: Adenosine-GDP-cobinamide + alpha-Ribazole <=> Cobamide coenzyme. Cobamide coenzyme + GMP <=> Adenosine-GDP-cobinamide + alpha-Ribazole (R05223, EC 2.7.8.26). Catalysed by adenosylcobinamide-GDP ribazoletransferase: SIO70_22190.

[C5 isoprenoid biosynthesis, non-mevalonate pathway (module M00096, complete in this genome)]
Step 1: D-Glyceraldehyde 3-phosphate + Pyruvate <=> 1-Deoxy-D-xylulose 5-phosphate. Pyruvate + D-Glyceraldehyde 3-phosphate <=> 1-Deoxy-D-xylulose 5-phosphate + CO2 (R05636, EC 2.2.1.7). Catalysed by 1-deoxy-D-xylulose-5-phosphate synthase: dxs (SIO70_03370).
Step 2: 1-Deoxy-D-xylulose 5-phosphate <=> 2-C-Methyl-D-erythritol 4-phosphate. 2-C-Methyl-D-erythritol 4-phosphate + NADP+ <=> 1-Deoxy-D-xylulose 5-phosphate + NADPH + H+ (R05688, EC 1.1.1.267). Catalysed by 1-deoxy-D-xylulose-5-phosphate reductoisomerase: SIO70_11620.
Step 3: 2-C-Methyl-D-erythritol 4-phosphate <=> 4-(Cytidine 5'-diphospho)-2-C-methyl-D-erythritol. 2-C-Methyl-D-erythritol 4-phosphate + CTP <=> 4-(Cytidine 5'-diphospho)-2-C-methyl-D-erythritol + Diphosphate (R05633, EC 2.7.7.60). Catalysed by 2-C-methyl-D-erythritol 4-phosphate cytidylyltransferase: SIO70_08930.
Step 4: 4-(Cytidine 5'-diphospho)-2-C-methyl-D-erythritol <=> 2-Phospho-4-(cytidine 5'-diphospho)-2-C-methyl-D-erythritol. 4-(Cytidine 5'-diphospho)-2-C-methyl-D-erythritol + ATP <=> 2-Phospho-4-(cytidine 5'-diphospho)-2-C-methyl-D-erythritol + ADP (R05634, EC 2.7.1.148). Catalysed by 4-diphosphocytidyl-2-C-methyl-D-erythritol kinase: ispE (SIO70_21375).
Step 5: 2-Phospho-4-(cytidine 5'-diphospho)-2-C-methyl-D-erythritol <=> 2-C-Methyl-D-erythritol 2,4-cyclodiphosphate. 2-Phospho-4-(cytidine 5'-diphospho)-2-C-methyl-D-erythritol <=> 2-C-Methyl-D-erythritol 2,4-cyclodiphosphate + CMP (R05637, EC 4.6.1.12). Catalysed by 2-C-methyl-D-erythritol 2,4-cyclodiphosphate synthase: ispF (SIO70_07215).
Step 6: 2-C-Methyl-D-erythritol 2,4-cyclodiphosphate <=> 1-Hydroxy-2-methyl-2-butenyl 4-diphosphate. 2-C-Methyl-D-erythritol 2,4-cyclodiphosphate + 2 Reduced ferredoxin <=> 1-Hydroxy-2-methyl-2-butenyl 4-diphosphate + H2O + 2 Oxidized ferredoxin (R08689, EC 1.17.7.1). Catalysed by (E)-4-hydroxy-3-methylbut-2-enyl-diphosphate synthase: ispG (SIO70_05790). Alternatively: 1-Hydroxy-2-methyl-2-butenyl 4-diphosphate + H2O + Oxidized flavodoxin <=> 2-C-Methyl-D-erythritol 2,4-cyclodiphosphate + Reduced flavodoxin (R10859, EC 1.17.7.3). Catalysed by (E)-4-hydroxy-3-methylbut-2-enyl-diphosphate synthase: ispG.
Step 7: 1-Hydroxy-2-methyl-2-butenyl 4-diphosphate <=> Isopentenyl diphosphate. 1-Hydroxy-2-methyl-2-butenyl 4-diphosphate + 2 Reduced ferredoxin + 2 H+ <=> Isopentenyl diphosphate + 2 Oxidized ferredoxin + H2O (R05884, EC 1.17.7.4). Catalysed by 4-hydroxy-3-methylbut-2-en-1-yl diphosphate reductase: SIO70_29585.
Step 8: Isopentenyl diphosphate <=> Dimethylallyl diphosphate (R01123, EC 5.3.3.2). Catalysed by isopentenyl-diphosphate Delta-isomerase: idi (SIO70_18425).

[Lysine biosynthesis, DAP aminotransferase pathway, aspartate => lysine (module M00527, complete in this genome)]
Step 1: L-Aspartate <=> 4-Phospho-L-aspartate. ATP + L-Aspartate <=> ADP + 4-Phospho-L-aspartate (R00480, EC 2.7.2.4). Catalysed by aspartate kinase: SIO70_17315, SIO70_31210; bifunctional aspartokinase / homoserine dehydrogenase 1: thrA (SIO70_17220).
Step 2: 4-Phospho-L-aspartate <=> L-Aspartate 4-semialdehyde. L-Aspartate 4-semialdehyde + Orthophosphate + NADP+ <=> 4-Phospho-L-aspartate + NADPH + H+ (R02291, EC 1.2.1.11). Catalysed by aspartate-semialdehyde dehydrogenase: SIO70_04110.
Step 3: L-Aspartate 4-semialdehyde <=> (2S,4S)-4-Hydroxy-2,3,4,5-tetrahydrodipicolinate. L-Aspartate 4-semialdehyde + Pyruvate <=> (2S,4S)-4-Hydroxy-2,3,4,5-tetrahydrodipicolinate + H2O (R10147, EC 4.3.3.7). Catalysed by 4-hydroxy-tetrahydrodipicolinate synthase: dapA (SIO70_29645).
Step 4: (2S,4S)-4-Hydroxy-2,3,4,5-tetrahydrodipicolinate <=> 2,3,4,5-Tetrahydrodipicolinate. 2,3,4,5-Tetrahydrodipicolinate + NAD+ + H2O <=> (2S,4S)-4-Hydroxy-2,3,4,5-tetrahydrodipicolinate + NADH + H+ (R04198, EC 1.17.1.8). Catalysed by 4-hydroxy-tetrahydrodipicolinate reductase: dapB (SIO70_11515). Alternatively: 2,3,4,5-Tetrahydrodipicolinate + NADP+ + H2O <=> (2S,4S)-4-Hydroxy-2,3,4,5-tetrahydrodipicolinate + NADPH + H+ (R04199, EC 1.17.1.8). Catalysed by 4-hydroxy-tetrahydrodipicolinate reductase: dapB.
Step 5: 2,3,4,5-Tetrahydrodipicolinate <=> LL-2,6-Diaminoheptanedioate. LL-2,6-Diaminoheptanedioate + 2-Oxoglutarate <=> 2,3,4,5-Tetrahydrodipicolinate + L-Glutamate + H2O (R07613, EC 2.6.1.83). Catalysed by LL-diaminopimelate aminotransferase: SIO70_11070.
Step 6: LL-2,6-Diaminoheptanedioate <=> meso-2,6-Diaminoheptanedioate (R02735, EC 5.1.1.7). Catalysed by diaminopimelate epimerase: dapF (SIO70_18650).
Step 7: meso-2,6-Diaminoheptanedioate <=> L-Lysine. meso-2,6-Diaminoheptanedioate <=> L-Lysine + CO2 (R00451, EC 4.1.1.20). Catalysed by diaminopimelate decarboxylase: lysA (SIO70_08285).

[Deoxyribonucleotide biosynthesis, ADP/GDP/CDP/UDP => dATP/dGTP/dCTP/dUTP (module M00053, complete in this genome)]
Step 1: ADP <=> dADP. dADP + Thioredoxin disulfide + H2O <=> Thioredoxin + ADP (R02017, EC 1.17.4.1). Catalysed by ribonucleoside-diphosphate reductase alpha chain: SIO70_11225, SIO70_19200; ribonucleoside-diphosphate reductase beta chain: SIO70_11230, SIO70_19195.
Step 2: dADP <=> dATP. ATP + dADP <=> ADP + dATP (R01137, EC 2.7.4.6). Catalysed by nucleoside-diphosphate kinase: SIO70_17020.
Step 3: New starting compound: GDP <=> dGDP. dGDP + Thioredoxin disulfide + H2O <=> GDP + Thioredoxin (R02019, EC 1.17.4.1). Catalysed by ribonucleoside-diphosphate reductase alpha chain: SIO70_11225, SIO70_19200; ribonucleoside-diphosphate reductase beta chain: SIO70_11230, SIO70_19195.
Step 4: dGDP <=> dGTP. ATP + dGDP <=> ADP + dGTP (R01857, EC 2.7.4.6). Catalysed by nucleoside-diphosphate kinase: SIO70_17020.
Step 5: New starting compound: CDP <=> dCDP. dCDP + Thioredoxin disulfide + H2O <=> Thioredoxin + CDP (R02024, EC 1.17.4.1). Catalysed by ribonucleoside-diphosphate reductase alpha chain: SIO70_11225, SIO70_19200; ribonucleoside-diphosphate reductase beta chain: SIO70_11230, SIO70_19195.
Step 6: dCDP <=> dCTP. ATP + dCDP <=> ADP + dCTP (R02326, EC 2.7.4.6). Catalysed by nucleoside-diphosphate kinase: SIO70_17020.
Step 7: New starting compound: UDP <=> dUDP. dUDP + Thioredoxin disulfide + H2O <=> Thioredoxin + UDP (R02018, EC 1.17.4.1). Catalysed by ribonucleoside-diphosphate reductase alpha chain: SIO70_11225, SIO70_19200; ribonucleoside-diphosphate reductase beta chain: SIO70_11230, SIO70_19195.
Step 8: dUDP <=> dUTP. ATP + dUDP <=> ADP + dUTP (R02331, EC 2.7.4.6). Catalysed by nucleoside-diphosphate kinase: SIO70_17020.

[Gluconeogenesis, oxaloacetate => fructose-6P (module M00003, complete in this genome)]
Step 1: Oxaloacetate <=> Phosphoenolpyruvate. ATP + Oxaloacetate <=> ADP + Phosphoenolpyruvate + CO2 (R00341, EC 4.1.1.49). Catalysed by phosphoenolpyruvate carboxykinase (ATP): pckA (SIO70_31505).
Step 2: Phosphoenolpyruvate <=> 2-Phospho-D-glycerate. Reaction R00658 (eno), as in step 9 of module M00001.
Step 3: 2-Phospho-D-glycerate <=> 3-Phospho-D-glycerate. Reaction R01518 (gpmA, gpmI), as in step 8 of module M00001.
Step 4: 3-Phospho-D-glycerate <=> 3-Phospho-D-glyceroyl phosphate. Reaction R01512 (SIO70_08230), as in step 7 of module M00001.
Step 5: 3-Phospho-D-glyceroyl phosphate <=> D-Glyceraldehyde 3-phosphate. Reaction R01061 (gap), as in step 6 of module M00001.
Step 6: D-Glyceraldehyde 3-phosphate <=> Glycerone phosphate. Reaction R01015 (tpiA), as in step 5 of module M00001.
Step 7: Glycerone phosphate + D-Glyceraldehyde 3-phosphate <=> D-Fructose 1,6-bisphosphate. Reaction R01068 (fbaA, SIO70_20345), as in step 4 of module M00001.
Step 8: D-Fructose 1,6-bisphosphate <=> D-Fructose 6-phosphate. D-Fructose 1,6-bisphosphate + H2O <=> D-Fructose 6-phosphate + Orthophosphate (R00762, EC 3.1.3.11). Catalysed by fructose-1,6-bisphosphatase I: fbp (SIO70_17320).

[Tryptophan biosynthesis, chorismate => tryptophan (module M00023, complete in this genome)]
Step 1: Chorismate <=> Anthranilate. Chorismate + Ammonia <=> Anthranilate + Pyruvate + H2O (R00985, EC 4.1.3.27). Catalysed by anthranilate synthase component I: SIO70_10520; anthranilate synthase component II: SIO70_10525. Alternatively: Chorismate + L-Glutamine <=> Anthranilate + Pyruvate + L-Glutamate (R00986, EC 4.1.3.27). Catalysed by anthranilate synthase component I: SIO70_10520; anthranilate synthase component II: SIO70_10525.
Step 2: Anthranilate <=> N-(5-Phospho-D-ribosyl)anthranilate. N-(5-Phospho-D-ribosyl)anthranilate + Diphosphate <=> Anthranilate + 5-Phospho-alpha-D-ribose 1-diphosphate (R01073, EC 2.4.2.18). Catalysed by anthranilate phosphoribosyltransferase: trpD (SIO70_10530).
Step 3: N-(5-Phospho-D-ribosyl)anthranilate <=> 1-(2-Carboxyphenylamino)-1-deoxy-D-ribulose 5-phosphate (R03509, EC 5.3.1.24). Catalysed by phosphoribosylanthranilate isomerase: SIO70_10540.
Step 4: 1-(2-Carboxyphenylamino)-1-deoxy-D-ribulose 5-phosphate <=> Indoleglycerol phosphate. 1-(2-Carboxyphenylamino)-1-deoxy-D-ribulose 5-phosphate <=> Indoleglycerol phosphate + CO2 + H2O (R03508, EC 4.1.1.48). Catalysed by indole-3-glycerol phosphate synthase: trpC (SIO70_10535).
Step 5: Indoleglycerol phosphate <=> L-Tryptophan. L-Serine + Indoleglycerol phosphate <=> L-Tryptophan + D-Glyceraldehyde 3-phosphate + H2O (R02722, EC 4.2.1.20). Catalysed by tryptophan synthase alpha chain: trpA (SIO70_10550); tryptophan synthase beta chain: trpB (SIO70_10545).

[Pyrimidine degradation, uracil => beta-alanine, thymine => 3-aminoisobutanoate (module M00046, complete in this genome)]
Step 1: Uracil <=> 5,6-Dihydrouracil. 5,6-Dihydrouracil + NAD+ <=> Uracil + NADH + H+ (R00977, EC 1.3.1.1). Catalysed by dihydropyrimidine dehydrogenase (NAD+) subunit PreT: SIO70_13180; dihydropyrimidine dehydrogenase (NAD+) subunit PreA: preA (SIO70_13185).
Step 2: 5,6-Dihydrouracil <=> 3-Ureidopropionate. 5,6-Dihydrouracil + H2O <=> 3-Ureidopropionate (R02269, EC 3.5.2.2). Catalysed by dihydropyrimidinase: hydA (SIO70_13170).
Step 3: 3-Ureidopropionate <=> beta-Alanine. 3-Ureidopropionate + H2O <=> beta-Alanine + CO2 + Ammonia (R00905, EC 3.5.1.6). Catalysed by beta-ureidopropionase: SIO70_13175.
Step 4: New starting compound: Thymine <=> (R)-5,6-Dihydrothymine. (R)-5,6-Dihydrothymine + NAD+ <=> Thymine + NADH + H+ (R11026, EC 1.3.1.1). Catalysed by dihydropyrimidine dehydrogenase (NAD+) subunit PreT: SIO70_13180; dihydropyrimidine dehydrogenase (NAD+) subunit PreA: preA.
Step 5: (R)-5,6-Dihydrothymine <=> (R)-3-Ureidoisobutyrate. (R)-5,6-Dihydrothymine + H2O <=> (R)-3-Ureidoisobutyrate (R03055, EC 3.5.2.2). Catalysed by dihydropyrimidinase: hydA.
Step 6: (R)-3-Ureidoisobutyrate <=> (R)-3-Amino-2-methylpropanoate. (R)-3-Ureidoisobutyrate + H2O <=> (R)-3-Amino-2-methylpropanoate + CO2 + Ammonia (R04666, EC 3.5.1.6). Catalysed by beta-ureidopropionase: SIO70_13175.

[Threonine biosynthesis, aspartate => homoserine => threonine (module M00018, complete in this genome)]
Step 1: L-Aspartate <=> 4-Phospho-L-aspartate. Reaction R00480 (SIO70_17315, SIO70_31210, thrA), as in step 1 of module M00527.
Step 2: 4-Phospho-L-aspartate <=> L-Aspartate 4-semialdehyde. Reaction R02291 (SIO70_04110), as in step 2 of module M00527.
Step 3: L-Aspartate 4-semialdehyde <=> L-Homoserine. L-Homoserine + NAD+ <=> L-Aspartate 4-semialdehyde + NADH + H+ (R01773, EC 1.1.1.3). Catalysed by homoserine dehydrogenase: SIO70_11170; bifunctional aspartokinase / homoserine dehydrogenase 1: thrA. Alternatively: L-Homoserine + NADP+ <=> L-Aspartate 4-semialdehyde + NADPH + H+ (R01775, EC 1.1.1.3). Catalysed by homoserine dehydrogenase: SIO70_11170; bifunctional aspartokinase / homoserine dehydrogenase 1: thrA.
Step 4: L-Homoserine <=> O-Phospho-L-homoserine. ATP + L-Homoserine <=> ADP + O-Phospho-L-homoserine (R01771, EC 2.7.1.39). Catalysed by homoserine kinase: SIO70_17215.
Step 5: O-Phospho-L-homoserine <=> L-Threonine. O-Phospho-L-homoserine + H2O <=> L-Threonine + Orthophosphate (R01466, EC 4.2.3.1). Catalysed by threonine synthase: SIO70_14015, thrC (SIO70_17210).

[Pyrimidine deoxyribonucleotide biosynthesis, UDP => dTTP (module M00938, complete in this genome)]
Step 1: UDP <=> dUDP. Reaction R02018 (SIO70_11225, SIO70_19200, SIO70_11230, SIO70_19195), as in step 7 of module M00053.
Step 2: dUDP <=> dUTP. Reaction R02331 (SIO70_17020), as in step 8 of module M00053.
Step 3: dUTP <=> dUMP. dUTP + H2O <=> dUMP + Diphosphate (R02100, EC 3.6.1.23). Catalysed by dUTP diphosphatase: dut (SIO70_07220).
Step 4: dUMP <=> dTMP. dUMP + 5,10-Methylenetetrahydrofolate <=> Dihydrofolate + dTMP (R02101, EC 2.1.1.45). Catalysed by thymidylate synthase: SIO70_12290.
Step 5: dTMP <=> dTDP. ATP + dTMP <=> ADP + dTDP (R02094, EC 2.7.4.9). Catalysed by dTMP kinase: tmk (SIO70_04570).
Step 6: dTDP <=> dTTP. ATP + dTDP <=> ADP + dTTP (R02093, EC 2.7.4.6). Catalysed by nucleoside-diphosphate kinase: SIO70_17020.

[Adenine ribonucleotide degradation, AMP => Urate (module M00958, complete in this genome)]
Step 1: AMP <=> IMP. Reaction R00181. No gene is listed for this step.
Step 2: IMP <=> Inosine. IMP + H2O <=> Inosine + Orthophosphate (R01126, EC 3.1.3.5). Catalysed by 5'/3'-nucleotidase: surE (SIO70_32150).
Step 3: From the substrate of step 1: AMP <=> Adenosine. AMP + H2O <=> Adenosine + Orthophosphate (R00183, EC 3.1.3.5). Catalysed by 5'/3'-nucleotidase: surE.
Step 4: Adenosine <=> Inosine. Adenosine + H2O <=> Inosine + Ammonia (R01560, EC 3.5.4.4). Catalysed by adenosine deaminase: SIO70_18850.
Step 5: Inosine <=> Hypoxanthine. Inosine + Orthophosphate <=> Hypoxanthine + alpha-D-Ribose 1-phosphate (R01863, EC 2.4.2.1). Catalysed by purine-nucleoside phosphorylase: SIO70_29440, SIO70_32990; purine/pyrimidine-nucleoside phosphorylase: SIO70_23360.
Step 6: Hypoxanthine <=> Xanthine. Hypoxanthine + NAD+ + H2O <=> Xanthine + NADH + H+ (R01768, EC 1.17.1.4). Catalysed by xanthine dehydrogenase small subunit: SIO70_29975; xanthine dehydrogenase large subunit: SIO70_29980.
Step 7: Xanthine <=> Urate. Xanthine + NAD+ + H2O <=> Urate + NADH + H+ (R02103, EC 1.17.1.4). Catalysed by xanthine dehydrogenase small subunit: SIO70_29975; xanthine dehydrogenase large subunit: SIO70_29980.

[Menaquinone biosynthesis, futalosine pathway (module M00930, complete in this genome)]
Step 1: Chorismate <=> 3-[(1-Carboxyvinyl)oxy]benzoate. Chorismate <=> 3-[(1-Carboxyvinyl)oxy]benzoate + H2O (R10666, EC 4.2.1.151). Catalysed by chorismate dehydratase: SIO70_20905.
Step 2: 3-[(1-Carboxyvinyl)oxy]benzoate <=> 6-Amino-6-deoxyfutalosine. S-Adenosyl-L-methionine + 3-[(1-Carboxyvinyl)oxy]benzoate + H2O <=> 6-Amino-6-deoxyfutalosine + L-Methionine + HCO3- (R10667, EC 2.5.1.120). Catalysed by aminodeoxyfutalosine synthase: mqnE (SIO70_18565).
Step 3: 6-Amino-6-deoxyfutalosine <=> Futalosine. 6-Amino-6-deoxyfutalosine + H2O <=> Futalosine + Ammonia (R10695, EC 3.5.4.40). Catalysed by aminodeoxyfutalosine deaminase: SIO70_03665.
Step 4: Futalosine <=> Dehypoxanthine futalosine. Futalosine + H2O <=> Dehypoxanthine futalosine + Hypoxanthine (R08587, EC 3.2.2.26). Catalysed by futalosine hydrolase: mqnB (SIO70_31655).
Step 5: Dehypoxanthine futalosine <=> Cyclic dehypoxanthine futalosine. Dehypoxanthine futalosine + S-Adenosyl-L-methionine <=> Cyclic dehypoxanthine futalosine + 5'-Deoxyadenosine + L-Methionine (R08588, EC 1.21.98.1). Catalysed by cyclic dehypoxanthinyl futalosine synthase: mqnC (SIO70_04870).
Step 6: Cyclic dehypoxanthine futalosine <=> 1,4-Dihydroxy-6-naphthoate. Cyclic dehypoxanthine futalosine <=> 1,4-Dihydroxy-6-naphthoate + Glycerone (R08589, EC 4.1.99.29). Catalysed by 5,8-dihydroxy-2-naphthoate synthase: SIO70_31660.

[Guanine ribonucleotide biosynthesis, IMP => GDP,GTP (module M00050, complete in this genome)]
Step 1: IMP <=> Xanthosine 5'-phosphate. IMP + NAD+ + H2O <=> Xanthosine 5'-phosphate + NADH + H+ (R01130, EC 1.1.1.205). Catalysed by IMP dehydrogenase: guaB (SIO70_31535).
Step 2: Xanthosine 5'-phosphate <=> GMP. ATP + Xanthosine 5'-phosphate + Ammonia <=> AMP + Diphosphate + GMP (R01230, EC 6.3.5.2). Catalysed by GMP synthase (glutamine-hydrolysing): SIO70_19380, guaA (SIO70_31135). Alternatively: ATP + Xanthosine 5'-phosphate + L-Glutamine + H2O <=> AMP + Diphosphate + GMP + L-Glutamate (R01231, EC 6.3.5.2). Catalysed by GMP synthase (glutamine-hydrolysing): SIO70_19380, guaA.
Step 3: GMP <=> GDP. ATP + GMP <=> ADP + GDP (R00332, EC 2.7.4.8). Catalysed by guanylate kinase: gmk (SIO70_06225).
Step 4: GDP <=> GTP. ATP + GDP <=> ADP + GTP (R00330, EC 2.7.4.6). Catalysed by nucleoside-diphosphate kinase: SIO70_17020.

[Pyrimidine ribonucleotide biosynthesis, UMP => UDP/UTP,CDP/CTP (module M00052, complete in this genome)]
Step 1: UMP <=> UDP. ATP + UMP <=> ADP + UDP (R00158, EC 2.7.4.22). Catalysed by uridylate kinase: pyrH (SIO70_05690).
Step 2: UDP <=> UTP. ATP + UDP <=> ADP + UTP (R00156, EC 2.7.4.6). Catalysed by nucleoside-diphosphate kinase: SIO70_17020.
Step 3: UTP <=> CTP. ATP + UTP + Ammonia <=> ADP + Orthophosphate + CTP (R00571, EC 6.3.4.2). Catalysed by CTP synthase: SIO70_29530. Alternatively: ATP + UTP + L-Glutamine + H2O <=> ADP + Orthophosphate + CTP + L-Glutamate (R00573, EC 6.3.4.2). Catalysed by CTP synthase: SIO70_29530.
Step 4: CTP <=> CDP. ATP + CDP <=> ADP + CTP (R00570, EC 2.7.4.6). Catalysed by nucleoside-diphosphate kinase: SIO70_17020.

[NAD biosynthesis, aspartate => quinolinate => NAD (module M00115, complete in this genome)]
Step 1: L-Aspartate <=> Iminoaspartate. L-Aspartate + Oxygen <=> Iminoaspartate + Hydrogen peroxide (R00481, EC 1.4.3.16). Catalysed by L-aspartate oxidase: nadB (SIO70_06005).
Step 2: Iminoaspartate <=> Quinolinate. Quinolinate + 2 H2O + Orthophosphate <=> Iminoaspartate + Glycerone phosphate (R04292, EC 2.5.1.72). Catalysed by quinolinate synthase: nadA (SIO70_05050).
Step 3: Quinolinate <=> Nicotinate D-ribonucleotide. Nicotinate D-ribonucleotide + Diphosphate + CO2 <=> Quinolinate + 5-Phospho-alpha-D-ribose 1-diphosphate (R03348, EC 2.4.2.19). Catalysed by nicotinate-nucleotide pyrophosphorylase (carboxylating): nadC (SIO70_03795).
Step 4: Nicotinate D-ribonucleotide <=> Deamino-NAD+. ATP + Nicotinate D-ribonucleotide <=> Diphosphate + Deamino-NAD+ (R03005, EC 2.7.7.1, 2.7.7.18). Catalysed by nicotinate-nucleotide adenylyltransferase: nadD (SIO70_05260); bifunctional NMN adenylyltransferase/nudix hydrolase: SIO70_04440.
Step 5: Deamino-NAD+ <=> NAD+. ATP + Deamino-NAD+ + L-Glutamine + H2O <=> AMP + Diphosphate + NAD+ + L-Glutamate (R00257, EC 6.3.5.1). Catalysed by NAD+ synthase (glutamine-hydrolysing): SIO70_02685.

[Pantothenate biosynthesis, valine/L-aspartate => pantothenate (module M00119, complete in this genome)]
Step 1: L-Valine <=> 3-Methyl-2-oxobutanoic acid. Reaction R01214 (SIO70_09205, SIO70_10980, SIO70_31670), as in step 5 of module M00019.
Step 2: 3-Methyl-2-oxobutanoic acid <=> 2-Dehydropantoate. 5,10-Methylenetetrahydrofolate + 3-Methyl-2-oxobutanoic acid + H2O <=> Tetrahydrofolate + 2-Dehydropantoate (R01226, EC 2.1.2.11). Catalysed by 3-methyl-2-oxobutanoate hydroxymethyltransferase: panB (SIO70_21735).
Step 3: 2-Dehydropantoate <=> (R)-Pantoate. (R)-Pantoate + NADP+ <=> 2-Dehydropantoate + NADPH + H+ (R02472, EC 1.1.1.169). Catalysed by 2-dehydropantoate 2-reductase: SIO70_22635.
Step 4: New starting compound: L-Aspartate <=> beta-Alanine. L-Aspartate <=> beta-Alanine + CO2 (R00489, EC 4.1.1.11). Catalysed by aspartate 1-decarboxylase: panD (SIO70_21715).
Step 5: (R)-Pantoate + beta-Alanine <=> Pantothenate. ATP + (R)-Pantoate + beta-Alanine <=> AMP + Diphosphate + Pantothenate (R02473, EC 6.3.2.1). Catalysed by pantoate--beta-alanine ligase: panC (SIO70_21710).

[Coenzyme A biosynthesis, pantothenate => CoA (module M00120, complete in this genome)]
Step 1: Pantothenate <=> D-4'-Phosphopantothenate. ATP + Pantothenate <=> ADP + D-4'-Phosphopantothenate (R03018, EC 2.7.1.33). Catalysed by type I pantothenate kinase: coaA (SIO70_12525).
Step 2: D-4'-Phosphopantothenate <=> (R)-4'-Phosphopantothenoyl-L-cysteine. CTP + D-4'-Phosphopantothenate + L-Cysteine <=> CMP + Diphosphate + (R)-4'-Phosphopantothenoyl-L-cysteine (R04231, EC 6.3.2.5). Catalysed by phosphopantothenoylcysteine decarboxylase / phosphopantothenate---cysteine ligase: coaBC (SIO70_31700).
Step 3: (R)-4'-Phosphopantothenoyl-L-cysteine <=> Pantetheine 4'-phosphate. (R)-4'-Phosphopantothenoyl-L-cysteine <=> Pantetheine 4'-phosphate + CO2 (R03269, EC 4.1.1.36). Catalysed by phosphopantothenoylcysteine decarboxylase / phosphopantothenate---cysteine ligase: coaBC.
Step 4: Pantetheine 4'-phosphate <=> Dephospho-CoA. ATP + Pantetheine 4'-phosphate <=> Diphosphate + Dephospho-CoA (R03035, EC 2.7.7.3). Catalysed by pantetheine-phosphate adenylyltransferase: coaD (SIO70_27440).
Step 5: Dephospho-CoA <=> CoA. ATP + Dephospho-CoA <=> ADP + CoA (R00130, EC 2.7.1.24). Catalysed by dephospho-CoA kinase: coaE (SIO70_27550).

[Biotin biosynthesis, pimeloyl-ACP/CoA => biotin (module M00123, complete in this genome)]
Step 1: Pimeloyl-[acyl-carrier protein] <=> 8-Amino-7-oxononanoate. Pimeloyl-[acyl-carrier protein] + L-Alanine <=> 8-Amino-7-oxononanoate + Acyl-carrier protein + CO2 (R10124, EC 2.3.1.47). Catalysed by 8-amino-7-oxononanoate synthase: SIO70_14830, SIO70_25845.
Step 2: New starting compound: Pimeloyl-CoA <=> 8-Amino-7-oxononanoate. Pimeloyl-CoA + L-Alanine <=> 8-Amino-7-oxononanoate + CoA + CO2 (R03210, EC 2.3.1.47). Catalysed by 8-amino-7-oxononanoate synthase: SIO70_14830, SIO70_25845.
Step 3: 8-Amino-7-oxononanoate <=> 7,8-Diaminononanoate. S-Adenosyl-L-methionine + 8-Amino-7-oxononanoate <=> S-Adenosyl-4-methylthio-2-oxobutanoate + 7,8-Diaminononanoate (R03231, EC 2.6.1.62). Catalysed by adenosylmethionine---8-amino-7-oxononanoate aminotransferase: bioA (SIO70_19545).
Step 4: 7,8-Diaminononanoate <=> Dethiobiotin. ATP + 7,8-Diaminononanoate + CO2 <=> ADP + Orthophosphate + Dethiobiotin (R03182, EC 6.3.3.3). Catalysed by dethiobiotin synthetase: bioD (SIO70_21805).
Step 5: Dethiobiotin <=> Biotin. Dethiobiotin + Sulfur donor + 2 S-Adenosyl-L-methionine + 2 e- + 2 H+ <=> Biotin + 2 L-Methionine + 2 5'-Deoxyadenosine (R01078, EC 2.8.1.6). Catalysed by biotin synthase: bioB (SIO70_12680).

[Galacturonate degradation, bacteria, galacturonate => pyruvate + glyceraldehyde-3P (module M00631, complete in this genome)]
Step 1: D-Galacturonate <=> D-Tagaturonate (R01983, EC 5.3.1.12). Catalysed by glucuronate isomerase: uxaC (SIO70_16880), uxaC (SIO70_31040).
Step 2: D-Tagaturonate <=> D-Altronate. D-Altronate + NAD+ <=> D-Tagaturonate + NADH + H+ (R02555, EC 1.1.1.58). Catalysed by tagaturonate reductase: SIO70_16870, SIO70_31045.
Step 3: D-Altronate <=> 2-Dehydro-3-deoxy-D-gluconate. D-Altronate <=> 2-Dehydro-3-deoxy-D-gluconate + H2O (R01540, EC 4.2.1.7). Catalysed by altronate hydrolase: SIO70_16875, SIO70_31020.
Step 4: 2-Dehydro-3-deoxy-D-gluconate <=> 2-Dehydro-3-deoxy-6-phospho-D-gluconate. ATP + 2-Dehydro-3-deoxy-D-gluconate <=> ADP + 2-Dehydro-3-deoxy-6-phospho-D-gluconate (R01541, EC 2.7.1.45). Catalysed by 2-dehydro-3-deoxygluconokinase: SIO70_31035.
Step 5: 2-Dehydro-3-deoxy-6-phospho-D-gluconate <=> Pyruvate + D-Glyceraldehyde 3-phosphate. 2-Dehydro-3-deoxy-6-phospho-D-gluconate <=> D-Glyceraldehyde 3-phosphate + Pyruvate (R05605, EC 4.1.2.14). Catalysed by 2-dehydro-3-deoxyphosphogluconate aldolase / (4S)-4-hydroxy-2-oxoglutarate aldolase: eda (SIO70_31030).

[Methionine degradation (module M00035, complete in this genome)]
Step 1: L-Methionine <=> S-Adenosyl-L-methionine. Orthophosphate + Diphosphate + S-Adenosyl-L-methionine <=> ATP + L-Methionine + H2O (R00177, EC 2.5.1.6). Catalysed by S-adenosylmethionine synthetase: metK (SIO70_21700).
Step 2: S-Adenosyl-L-methionine <=> S-Adenosyl-L-homocysteine. S-Adenosyl-L-methionine + DNA cytosine <=> S-Adenosyl-L-homocysteine + 5-Methylcytosine in DNA (R04858, EC 2.1.1.37). Catalysed by DNA (cytosine-5)-methyltransferase 1: SIO70_00875, SIO70_00880.
